beta-Alanine metabolism in Oceanobacillus iheyensis HTE831
Subsystem of KBase model GCF_000011245.1, a genome-scale metabolic model of Oceanobacillus iheyensis HTE831. It holds 6 reactions and 13 genes.
The model file names no subsystems; reactions are grouped by the subsystem or pathway that their identifiers have in BiGG, VMH, KEGG or MetaCyc, so a group may be only a fragment of its pathway.

1. 3-Oxopropanoate:NAD+ oxidoreductase (decarboxylating, CoA-acetylating), EC 1.2.1.18, 1.2.1.27
   NAD + CoA + 3-Oxopropanoate <=> NADH + CO2 + Acetyl-CoA  (cytosol)
   Genes: OB_RS13975 or OB_RS04370

2. L-Alanine:3-oxopropanoate aminotransferase, EC 2.6.1.18
   L-Alanine + 3-Oxopropanoate <=> Pyruvate + beta-Alanine  (cytosol)
   Genes: OB_RS02670

3. 3-aminopropanal:NAD+ oxidoreductase, EC 1.2.1.-, 1.2.1.19, 1.2.1.3
   NADH + 2 H+ + beta-Alanine <=> H2O + NAD + 3-Aminopropanal  (cytosol)
   Genes: OB_RS01305 and OB_RS16505 and OB_RS13000 and OB_RS02640 and OB_RS09550

4. (R)-Pantoate:beta-alanine ligase (AMP-forming), EC 6.3.2.1
   ATP + beta-Alanine + Pantoate => PPi + AMP + 2 H+ + PAN  (cytosol)
   Genes: OB_RS16685

5. 3-Hydroxypropionyl-CoA hydro-lyase, EC 4.2.1.116, 4.2.1.17
   3-Hydroxypropanoyl-CoA <=> H2O + Acrylyl-CoA  (cytosol)
   Genes: OB_RS13655 and OB_RS10915 and OB_RS03720

6. L-aspartate 1-carboxy-lyase (beta-alanine-forming), EC 4.1.1.11, 4.1.1.15
   L-Aspartate + H+ => CO2 + beta-Alanine  (cytosol)
   Genes: OB_RS09080